One subsystem of Path2Models BMID000000141983, a genome-scale metabolic model of Shewanella sp. (strain MR-7): 4 reactions and 4 genes.
The model assigns no subsystems; reactions are grouped by the KEGG pathway of their KEGG reaction, so a group may be only a fragment of its pathway. Arrows are two-way because the pipeline did not curate directions.

reaction | equation | compartment | EC | gene rule | PMID
dienelactone hydrolase | H2O + 3-Chloro-2-methyldienelactone ⇌ H(+) + 3-chloro-2-methyl-maleylacetate | intracellular | 3.1.1.45 | Shewmr7_3190 or Shewmr7_3217 | -
dienelactone hydrolase | H2O + 2-chloro-5-methyl-dienelactone ⇌ H(+) + 2-chloro-5-methyl-maleylacetate | intracellular | 3.1.1.-, 3.1.1.45 | Shewmr7_3190 or Shewmr7_3217 | -
Toluene,NADPH:oxogen oxidoreductase (3-hydroxylating) | H2O + 3-phenylphenol + NADP(+) ⇌ H(+) + dioxygen + NADPH + toluene | intracellular | 1.14.13.- | Shewmr7_2443 | -
R05599 | H2O + (E)-2-benzylidenesuccinyl-CoA(5-) ⇌ 2-carboxymethyl-3-hydroxyphenylpropionyl-CoA | intracellular | 4.2.1.- | MetaCyc_GHW6_2776_MONOMER | -

Subsystem: Toluene degradation